Isoquinoline alkaloid biosynthesis in Bacillus cereus HD73
Subsystem of AGORA2 Bacillus cereus HD73, a genome-scale metabolic model of Bacillus cereus HD73, version 2.01. It holds 3 reactions and 4 genes.

reaction | equation | compartment | EC | gene rule | PMID
SALMMT: S-Adenosyl-L-methionine:unsaturated-phospholipid methyltransferase | S-Adenosyl-L-methionine + Phospholipid olefinic fatty acid ⇌ S-Adenosyl-L-homocysteine + H+ + Phospholipid methylene fatty acid | cytosol | - | IG1_RS12035 or WP_001187674.1 | -
SAMAMAMT: S-Adenosyl-L-methionine: Avermectin B2a aglycone methyltransferase | Avermectin B2a aglycone + S-Adenosyl-L-methionine ⇌ S-Adenosyl-L-homocysteine + Avermectin A2a aglycone + H+ | cytosol | - | WP_000444386.1 or IG1_RS13575 | -
SAMCYSMT: S-adenosyl-L-homocysteine:Norgalanthamine N-methyltransferase | S-Adenosyl-L-methionine + Epinorgalanthamine ⇌ S-Adenosyl-L-homocysteine + Galanthamine + H+ | cytosol | - | WP_000444386.1 or IG1_RS13575 | -